model_acaldus_new (ruirnunes/MicrobialCommunity): Sulfur metabolism
Organism: an organism or community that the file does not name
5 reactions and 5 genes.

- H2O + S-Sulfanylglutathione + Oxygen <=> Sulfite + Glutathione in the inside. S-Sulfanylglutathione + Oxygen + H2O <=> Glutathione + Sulfite (EC 1.13.11.18), encoded by AEK59246.
- L-Serine + Acetyl-CoA <=> O-Acetyl-L-serine + CoA in the inside. L-Serine + Acetyl-CoA <=> O-Acetyl-L-serine + CoA (EC 2.3.1.30), encoded by AEK57474.
- Hydrogen sulfide + O-Acetyl-L-serine <=> Acetate + L-Cysteine in the inside. O-Acetyl-L-serine + Hydrogen sulfide <=> L-Cysteine + Acetate (EC 2.5.1.65, 2.5.1.47), encoded by AEK56900.
- ATP + Sulfate <=> Diphosphate + Adenylyl sulfate in the inside. ATP + Sulfate <=> Diphosphate + Adenylyl sulfate (EC 2.7.7.4), encoded by AEK58855.
- L-Homoserine + Succinyl-CoA <=> CoA + O-Succinyl-L-homoserine in the inside. Succinyl-CoA + L-Homoserine <=> CoA + O-Succinyl-L-homoserine (EC 2.3.1.46), encoded by AEK59322.